Pathway: DNA replication - Pseudomonas sp. KU43P
KEGG pathway pskp03030
Organism: Pseudomonas sp. KU43P (Prokaryotes > Bacteria > other Gammaproteobacteria > Pseudomonas)
The steps and any description are KEGG's general ones. This genome's genes are matched to them by orthology.
Only part of this genome's gene assignments is listed here.
Class: Genetic Information Processing > Replication and repair

Genes:
* ligB (KU43P_04400): DNA ligase (NAD+) [K01972; EC 6.5.1.2]
* ligA (KU43P_16500): DNA ligase (NAD+) [K01972; EC 6.5.1.2]
* dnaB (KU43P_05440): replicative DNA helicase [K02314; EC 5.6.2.3]
* dnaG (KU43P_48960): DNA primase [K02316; EC 2.7.7.101]
* KU43P_00810: DNA polymerase I [K02335; EC 2.7.7.7]
* dnaE (KU43P_11700): DNA polymerase III subunit alpha [K02337; EC 2.7.7.7]
* dnaN (KU43P_00020): DNA polymerase III subunit beta [K02338; EC 2.7.7.7]
* holA (KU43P_47130): DNA polymerase III subunit delta [K02340; EC 2.7.7.7]
* holB (KU43P_38470): DNA polymerase III subunit delta' [K02341; EC 2.7.7.7]
* KU43P_17890: DNA polymerase III subunit epsilon [K02342; EC 2.7.7.7]
* KU43P_49300: DNA polymerase III subunit epsilon [K02342; EC 2.7.7.7]
* rnhA (KU43P_17880): ribonuclease HI [K03469; EC 3.1.26.4]
* rnhB (KU43P_11690): ribonuclease HII [K03470; EC 3.1.26.4]
